Pathway: Nitrogen cycle - Agrobacterium sp. CGMCC 11546
KEGG pathway agrc01310
Organism: Agrobacterium sp. CGMCC 11546 (Prokaryotes > Bacteria > Alphaproteobacteria > Agrobacterium)
Projected from a reference pathway through KEGG orthologs, so not all of it need apply to this organism.
Only part of this genome's gene assignments is listed here.
Class: Pathway map

Reactions:
Nitrite => Ammonia. Ammonia + 3 NAD+ + 2 H2O <=> Nitrite + 3 NADH + 3 H+ (R00787, EC 1.7.1.4). Catalysed by nitrite reductase [NAD(P)H] small subunit: nirD (GSF67_19785).

Modules complete in this genome:
Assimilatory nitrate reduction, nitrate => ammonia (M00531)
